Pathway: Tryptophan metabolism - Acinetobacter baumannii TYTH-1
KEGG pathway abh00380
Organism: Acinetobacter baumannii TYTH-1 (Prokaryotes > Bacteria > other Gammaproteobacteria > Acinetobacter)
Genes are placed on KEGG's reference pathway by orthology. The organism may not use every step.
Class: Metabolism > Amino acid metabolism

Reactions
3-Hydroxy-L-kynurenine => 3-Hydroxyanthranilate. 3-Hydroxy-L-kynurenine + H2O <=> 3-Hydroxyanthranilate + L-Alanine (R02668, EC 3.7.1.3). Catalysed by kynureninase: M3Q_2423.
3-Hydroxyanthranilate => Cinnavalininate. 2 3-Hydroxyanthranilate + 4 Oxygen <=> Cinnavalininate + 2 Superoxide + 2 Hydrogen peroxide + 2 H+ (R02670, EC 1.11.1.21, 1.11.1.6). Catalysed by catalase: M3Q_1716, M3Q_1783, M3Q_2283; catalase-peroxidase: M3Q_662.
Indole-3-acetaldehyde => Indole-3-acetate. Indole-3-acetaldehyde + NAD+ + H2O <=> Indole-3-acetate + NADH + H+ (R02678, EC 1.2.1.3). Catalysed by aldehyde dehydrogenase (NAD+): M3Q_2876.
(Indol-3-yl)acetamide => Indole-3-acetate. (Indol-3-yl)acetamide + H2O <=> Indole-3-acetate + Ammonia (R03096, EC 3.5.1.4, 3.5.1.-). Catalysed by amidase: M3Q_2324; indoleacetamide hydrolase: M3Q_2205.
L-Formylkynurenine => Formylanthranilate. L-Formylkynurenine + H2O <=> Formylanthranilate + L-Alanine (R03936, EC 3.7.1.3). Catalysed by kynureninase: M3Q_2423.
L-Kynurenine => Anthranilate. L-Kynurenine + H2O <=> Anthranilate + L-Alanine (R00987, EC 3.7.1.3). Catalysed by kynureninase: M3Q_2423.
2-Oxoadipate => Glutaryl-CoA. 2-Oxoadipate + CoA + NAD+ <=> Glutaryl-CoA + CO2 + NADH + H+ (R01933, EC 1.2.1.-). Catalysed by dihydrolipoyl dehydrogenase: M3Q_2089, M3Q_3186, M3Q_3313, M3Q_3418; 2-oxoglutarate dehydrogenase E2 component (dihydrolipoamide succinyltransferase): M3Q_3187, M3Q_3314.
Glutaryl-CoA => Crotonoyl-CoA. Glutaryl-CoA + Electron-transferring flavoprotein <=> Crotonoyl-CoA + Reduced electron-transferring flavoprotein + CO2 (R02488, EC 1.3.8.6). Catalysed by glutaryl-CoA dehydrogenase: M3Q_907.
Crotonoyl-CoA => (S)-3-Hydroxybutanoyl-CoA. (S)-3-Hydroxybutanoyl-CoA <=> Crotonoyl-CoA + H2O (R03026, EC 4.2.1.17). Catalysed by enoyl-CoA hydratase: M3Q_1702, M3Q_1751, M3Q_339; 3-hydroxyacyl-CoA dehydrogenase / enoyl-CoA hydratase / 3-hydroxybutyryl-CoA epimerase: M3Q_3339; 3-hydroxyacyl-CoA dehydrogenase / enoyl-CoA hydratase / 3-hydroxybutyryl-CoA epimerase / enoyl-CoA isomerase: M3Q_566.
(S)-3-Hydroxybutanoyl-CoA => Acetoacetyl-CoA. (S)-3-Hydroxybutanoyl-CoA + NAD+ <=> Acetoacetyl-CoA + NADH + H+ (R01975, EC 1.1.1.35). Catalysed by 3-hydroxyacyl-CoA dehydrogenase / enoyl-CoA hydratase / 3-hydroxybutyryl-CoA epimerase: M3Q_3339; 3-hydroxyacyl-CoA dehydrogenase / enoyl-CoA hydratase / 3-hydroxybutyryl-CoA epimerase / enoyl-CoA isomerase: M3Q_566.
Acetoacetyl-CoA => Acetyl-CoA. 2 Acetyl-CoA <=> CoA + Acetoacetyl-CoA (R00238, EC 2.3.1.9). Catalysed by acetyl-CoA C-acetyltransferase: M3Q_2118, M3Q_2505, M3Q_3329, M3Q_3338.
5-Hydroxyindoleacetaldehyde => 5-Hydroxyindoleacetate. 5-Hydroxyindoleacetaldehyde + NAD+ + H2O <=> 5-Hydroxyindoleacetate + H+ + NADH (R04903, EC 1.2.1.3). Catalysed by aldehyde dehydrogenase (NAD+): M3Q_2876.
